uracil degradation I (reductive) in an organism or community that the file does not name
Subsystem of TRUNC_050 (petemeng/metagenomics-best-practices), a genome-scale metabolic model of an organism or community that the file does not name. It holds 5 reactions and 1 gene.

reaction | equation | compartment | EC | gene rule | PMID
N-Carbamoyl-beta-alanine amidohydrolase | 2 H+ + H2O + 3-Ureidopropanoate → CO2 + NH3 + beta-Alanine | cytosol | 3.5.1.6 | TRUNC_050__k141_10972_18 | -
3-Ureidoisobutyrate amidohydrolase | 2 H+ + H2O + 3-Ureidoisobutyrate → CO2 + NH3 + 3-Aminoisobutanoate | cytosol | 3.5.1.6 | TRUNC_050__k141_10972_18 | -
alpha-fluoro-beta-ureidopropionic acid amidohydrolase | 2 H+ + H2O + 2-Fluoro-3-ureidopropionic acid → CO2 + NH3 + alpha-Fluoro-beta-alanine | cytosol | 3.5.1.6 | TRUNC_050__k141_10972_18 | -
3-Ureidoisobutyrate amidohydrolase | 2 H+ + H2O + 3-Ureidoisobutyrate → CO2 + NH3 + D-3-Amino-isobutanoate | cytosol | 3.5.1.6 | TRUNC_050__k141_10972_18 | -
3-Ureidoisobutyrate amidohydrolase | 2 H+ + H2O + 3-Ureidoisobutyrate → CO2 + NH3 + L-3-Amino-isobutyrate | cytosol | 3.5.1.6 | TRUNC_050__k141_10972_18 | -